AGORA2 Helicobacter pylori BM013A: Glycerophospholipid metabolism
Organism: Helicobacter pylori BM013A
129 reactions and 12 genes.
Reactions are grouped by the subsystem they have in other AGORA2 strains.

- S-Adenosyl-L-homocysteine + H2O → Adenine + S-Ribosyl-L-homocysteine in the cytoplasm. S-adenosylhomocysteine nucleosidase (EC 3.2.2.9), no gene assigned.
- 14-methyl-hexa-decanoyl-ACP + CoA ⇌ acyl carrier protein + fa12coa,Anteiso-C17:0 CoA Anteisoheptadecanoyl-CoA in the cytoplasm. 14-methyl-hexa-decanoyl-ACP[acyl-carrier-protein] transferase (EC 2.3.1.180), encoded by Helicobacter_pylori_BM013A__.RAST.CDS.89.
- 2-methylbutanoyl-CoA(4-) + acyl carrier protein ⇌ 2-methylbutanoyl-ACP,2-methylbutyryl-ACP + CoA in the cytoplasm. 2-methylbutanoyl-CoA[acyl-carrier-protein] transferase (EC 2.3.1.180), encoded by Helicobacter_pylori_BM013A__.RAST.CDS.89.
- 12-methyl-tetra-decanoyl-ACP + CoA ⇌ acyl carrier protein + fa4coa,Anteiso-C15:0 CoA Anteisopentadecanoyl-CoA in the cytoplasm. 12-methyl-tetra-decanoyl-ACP[acyl-carrier-protein] transferase (EC 2.3.1.180), encoded by Helicobacter_pylori_BM013A__.RAST.CDS.89.
- acyl carrier protein + isobutyryl-CoA(4-) ⇌ 2-methylpropionyl-ACP,isobutyryl-ACP + CoA in the cytoplasm. 2-methylpropionyl-CoA[acyl-carrier-protein] transferase (EC 2.3.1.180), encoded by Helicobacter_pylori_BM013A__.RAST.CDS.89.
- 14-methyl-pentadecanoyl-ACP + CoA ⇌ acyl carrier protein + fa6coa,Iso-C16:0 CoA Isohexadecanoyl-CoA in the cytoplasm. 14-methyl-pentadecanoyl-ACP[acyl-carrier-protein] transferase (EC 2.3.1.180), encoded by Helicobacter_pylori_BM013A__.RAST.CDS.89.
- 15-methyl-hexa-decanoyl-ACP + CoA ⇌ acyl carrier protein + fa11coa, Iso-C17:0 CoA Isoheptadecanoyl-CoA in the cytoplasm. 15-methyl-hexa-decanoyl-ACP[acyl-carrier-protein] transferase (EC 2.3.1.180), encoded by Helicobacter_pylori_BM013A__.RAST.CDS.89.
- 13-methyl-tetra-decanoyl-ACP + CoA ⇌ acyl carrier protein + fa3coa,Iso-C15:0 CoA Isopentadecanoyl-CoA in the cytoplasm. 13-methyl-tetra-decanoyl-ACP[acyl-carrier-protein] transferase (EC 2.3.1.180), encoded by Helicobacter_pylori_BM013A__.RAST.CDS.89.
- 12-methyl-tridecanoyl-ACP + CoA ⇌ acyl carrier protein + fa1coa,Iso-C14:0 CoA Isotetradecanoyl-CoA in the cytoplasm. 12-methyl-tridecanoyl-ACP[acyl-carrier-protein] transferase (EC 2.3.1.180), encoded by Helicobacter_pylori_BM013A__.RAST.CDS.89.
- acyl carrier protein + Isovaleryl-CoA ⇌ 3-methylbutanoyl-ACP,isovaleryl-ACP + CoA in the cytoplasm. 3-methylbutanoyl-CoA[acyl-carrier-protein] transferase (EC 2.3.1.180), encoded by Helicobacter_pylori_BM013A__.RAST.CDS.89.
- CoA + Palmitoyl-ACP (n-C16:0ACP) ⇌ acyl carrier protein + Palmitoyl-CoA (n-C16:0CoA) in the cytoplasm. hexadecanoyl-ACP[acyl-carrier-protein] transferase (EC 2.3.1.180), encoded by Helicobacter_pylori_BM013A__.RAST.CDS.89.
- CoA + Octadecanoyl-ACP (n-C18:0ACP) ⇌ acyl carrier protein + Stearoyl-CoA (n-C18:0CoA) in the cytoplasm. stearyl-ACP[acyl-carrier-protein] transferase (EC 2.3.1.180), encoded by Helicobacter_pylori_BM013A__.RAST.CDS.89.
- CoA + Myristoyl-ACP (n-C14:0ACP) ⇌ acyl carrier protein + Tetradecanoyl-CoA (n-C14:0CoA) in the cytoplasm. tetradecanoyl-ACP[acyl-carrier-protein] transferase (EC 2.3.1.180), encoded by Helicobacter_pylori_BM013A__.RAST.CDS.89.
- 1-tetradecanoyl-sn-glycerol 3-phosphate + Tetradecanoyl-CoA (n-C14:0CoA) → CoA + 1,2-ditetradecanoyl-sn-glycerol 3-phosphate in the cytoplasm. myristoyl-1-acylglycerol-3-phosphate O-acyltransferase (EC 2.3.1.51), encoded by Helicobacter_pylori_BM013A__.RAST.CDS.1292.
- CTP + H+ + 1,2-ditetradecanoyl-sn-glycerol 3-phosphate → CDP-1,2-ditetradecanoylglycerol + Diphosphate in the cytoplasm. CDP-diacylglycerol synthetase (n-C14:0) (EC 2.7.7.41), encoded by Helicobacter_pylori_BM013A__.RAST.CDS.217.
- CDP-1,2-ditetradecanoylglycerol + H2O → CMP + 2 H+ + 1,2-ditetradecanoyl-sn-glycerol 3-phosphate in the cytoplasm. CDP-Diacylglycerol pyrophostatase (n-C14:0) (EC 3.6.1.26), encoded by Helicobacter_pylori_BM013A__.RAST.CDS.822.
- CDP-1,2-ditetradecanoylglycerol + Glycerol 3-phosphate → CMP + H+ + Phosphatidylglycerophosphate (ditetradecanoyl, n-C14:0) in the cytoplasm. Phosphatidylglycerol synthase (n-C14:0) (EC 2.7.8.5), encoded by Helicobacter_pylori_BM013A__.RAST.CDS.434.
- H2O + Phosphatidylglycerophosphate (ditetradecanoyl, n-C14:0) → Phosphatidylglycerol (ditetradecanoyl, n-C14:0) + phosphate in the cytoplasm. phosphatidylglycerol phosphate phosphatase (n-C14:0) (EC 3.1.3.27), encoded by Helicobacter_pylori_BM013A__.RAST.CDS.685.
- 2 Phosphatidylglycerol (ditetradecanoyl, n-C14:0) ⇌ cardiolipin (tetratetradecanoyl, n-C14:0) + Glycerol in the cytoplasm. myristoyl-cardiolipin synthase (EC 2.7.8.-), encoded by Helicobacter_pylori_BM013A__.RAST.CDS.190.
- 2 Phosphatidylglycerol (dihexadecanoyl, n-C16:0) ⇌ cardiolipin (tetrahexadecanoyl, n-C16:0) + Glycerol in the cytoplasm. palmitoyl-cardiolipin synthase (EC 2.7.8.-), encoded by Helicobacter_pylori_BM013A__.RAST.CDS.190.
- 2 Phosphatidylglycerol (dioctadecanoyl, n-C18:0) ⇌ cardiolipin (tetraoctadecanoyl, n-C18:0) + Glycerol in the cytoplasm. stearoyl-cardiolipin synthase (EC 2.7.8.-), encoded by Helicobacter_pylori_BM013A__.RAST.CDS.190.
- 2 Phosphatidylglycerol (12-methyl-tetradecanoyl, anteiso-C15) ⇌ cardiolipin (12-methyl-tetradecanoyl, anteiso-C15) + Glycerol in the cytoplasm. anteisopentadecanoyl-cardiolipin synthase (EC 2.7.8.-), encoded by Helicobacter_pylori_BM013A__.RAST.CDS.190.
- 2 Phosphatidylglycerol (14-methyl-hexadecanoyl, anteiso-C17) ⇌ cardiolipin (14-methyl-hexadecanoyl, anteiso-C17) + Glycerol in the cytoplasm. anteisoheptadecanoyl-cardiolipin synthase (EC 2.7.8.-), encoded by Helicobacter_pylori_BM013A__.RAST.CDS.190.
- 2 Phosphatidylglycerol (12-methyltridecanoyl, iso-C14) ⇌ cardiolipin (12-methyl-tridecanoyl, iso-C14) + Glycerol in the cytoplasm. isotetradecanoyl-cardiolipin synthase (EC 2.7.8.-), encoded by Helicobacter_pylori_BM013A__.RAST.CDS.190.
- 2 Phosphatidylglycerol (13-methyltetradecanoyl, iso-C15) ⇌ cardiolipin (13-methyl-tetradecanoyl, iso-C15) + Glycerol in the cytoplasm. isopentadecanoyl-cardiolipin synthase (EC 2.7.8.-), encoded by Helicobacter_pylori_BM013A__.RAST.CDS.190.
- 2 Phosphatidylglycerol (14-methylpentadecanoyl, iso-C16) ⇌ cardiolipin (14-methyl-pentadecanoyl, iso-C16) + Glycerol in the cytoplasm. isohexadecanoyl-cardiolipin synthase (EC 2.7.8.-), encoded by Helicobacter_pylori_BM013A__.RAST.CDS.190.
- 2 Phosphatidylglycerol (15-methyl-hexadecanoyl, iso-C17) ⇌ cardiolipin (15-methyl-hexadecanoyl, iso-C17) + Glycerol in the cytoplasm. isoheptadecanoyl-cardiolipin synthase (EC 2.7.8.-), encoded by Helicobacter_pylori_BM013A__.RAST.CDS.190.
- ATP + Glycerol → ADP + Glycerol 3-phosphate + H+ in the cytoplasm. Glycerol Kinase (EC 2.7.1.30), no gene assigned.
- Dodecanoyl-ACP (n-C12:0ACP) + Glycerol 3-phosphate → 1-acyl-sn-glycerol 3-phosphate(2-) + acyl carrier protein in the cytoplasm. glycerol-3-phosphate acyltransferase (C12:0) (EC 2.3.1.15), encoded by Helicobacter_pylori_BM013A__.RAST.CDS.201 and Helicobacter_pylori_BM013A__.RAST.CDS.1448.
- 1-acyl-sn-glycerol 3-phosphate(2-) + Dodecanoyl-ACP (n-C12:0ACP) → acyl carrier protein + 1,2-didodecanoyl-sn-glycerol 3-phosphate in the cytoplasm. 1-tetradecanoyl-sn-glycerol 3-phosphate O-acyltransferase (n-C12:0) (EC 2.3.1.51), encoded by Helicobacter_pylori_BM013A__.RAST.CDS.1292.
- CTP + H+ + 1,2-didodecanoyl-sn-glycerol 3-phosphate → CDP-1,2-didodecanoylglycerol + Diphosphate in the cytoplasm. CDP-diacylglycerol synthetase (n-C12:0) (EC 2.7.7.41), encoded by Helicobacter_pylori_BM013A__.RAST.CDS.217.
- CDP-1,2-didodecanoylglycerol + H2O → CMP + 2 H+ + 1,2-didodecanoyl-sn-glycerol 3-phosphate in the cytoplasm. CDP-Diacylglycerol pyrophostatase (n-C12:0) (EC 3.6.1.26), encoded by Helicobacter_pylori_BM013A__.RAST.CDS.822.
- CDP-1,2-didodecanoylglycerol + Glycerol 3-phosphate → CMP + H+ + Phosphatidylglycerophosphate (didodecanoyl, n-C12:0) in the cytoplasm. Phosphatidylglycerol synthase (n-C12:0) (EC 2.7.8.5), encoded by Helicobacter_pylori_BM013A__.RAST.CDS.434.
- H2O + Phosphatidylglycerophosphate (didodecanoyl, n-C12:0) → Phosphatidylglycerol (didodecanoyl, n-C12:0) + phosphate in the cytoplasm. phosphatidylglycerol phosphate phosphatase (n-C14:0) (EC 3.1.3.27), encoded by Helicobacter_pylori_BM013A__.RAST.CDS.685.
- CDP-1,2-didodecanoylglycerol + L-serine → CMP + H+ + phosphatidylserine (didodecanoyl, n-C12:0) in the cytoplasm. Phosphatidylserine syntase (n-C12:0) (EC 2.7.8.8), encoded by Helicobacter_pylori_BM013A__.RAST.CDS.376.
- Glycerol 3-phosphate + Myristoyl-ACP (n-C14:0ACP) → 1-tetradecanoyl-sn-glycerol 3-phosphate + acyl carrier protein in the cytoplasm. glycerol-3-phosphate acyltransferase (C14:0) (EC 2.3.1.15), encoded by Helicobacter_pylori_BM013A__.RAST.CDS.201 and Helicobacter_pylori_BM013A__.RAST.CDS.1448.
- 1-tetradecanoyl-sn-glycerol 3-phosphate + Myristoyl-ACP (n-C14:0ACP) → acyl carrier protein + 1,2-ditetradecanoyl-sn-glycerol 3-phosphate in the cytoplasm. 1-tetradecanoyl-sn-glycerol 3-phosphate O-acyltransferase (n-C14:0) (EC 2.3.1.51), encoded by Helicobacter_pylori_BM013A__.RAST.CDS.1292.
- Glycerol 3-phosphate + cis-tetradec-7-enoyl-[acyl-carrier protein] (n-C14:1) → 1-tetradec-7-enoyl-sn-glycerol 3-phosphate + acyl carrier protein in the cytoplasm. glycerol-3-phosphate acyltransferase (C14:1) (EC 2.3.1.15), encoded by Helicobacter_pylori_BM013A__.RAST.CDS.1448 and Helicobacter_pylori_BM013A__.RAST.CDS.201.
- 1-tetradec-7-enoyl-sn-glycerol 3-phosphate + cis-tetradec-7-enoyl-[acyl-carrier protein] (n-C14:1) → acyl carrier protein + 1,2-ditetradec-7-enoyl-sn-glycerol 3-phosphate in the cytoplasm. 1-tetradec-7-enoyl-sn-glycerol 3-phosphate O-acyltransferase (n-C14:1) (EC 2.3.1.51), encoded by Helicobacter_pylori_BM013A__.RAST.CDS.1292.
- CTP + H+ + 1,2-ditetradec-7-enoyl-sn-glycerol 3-phosphate → CDP-1,2-ditetradec-7-enoylglycerol + Diphosphate in the cytoplasm. CDP-diacylglycerol synthetase (n-C14:1) (EC 2.7.7.41), encoded by Helicobacter_pylori_BM013A__.RAST.CDS.217.
- CDP-1,2-ditetradec-7-enoylglycerol + H2O → CMP + 2 H+ + 1,2-ditetradec-7-enoyl-sn-glycerol 3-phosphate in the cytoplasm. CDP-Diacylglycerol pyrophostatase (n-C14:1) (EC 3.6.1.26), encoded by Helicobacter_pylori_BM013A__.RAST.CDS.822.
- CDP-1,2-ditetradec-7-enoylglycerol + Glycerol 3-phosphate → CMP + H+ + Phosphatidylglycerophosphate (ditetradec-7-enoyl, n-C14:1) in the cytoplasm. Phosphatidylglycerol synthase (n-C14:1) (EC 2.7.8.5), encoded by Helicobacter_pylori_BM013A__.RAST.CDS.434.
- H2O + Phosphatidylglycerophosphate (ditetradec-7-enoyl, n-C14:1) → Phosphatidylglycerol (ditetradec-7-enoyl, n-C14:1) + phosphate in the cytoplasm. phosphatidylglycerol phosphate phosphatase (n-C14:1) (EC 3.1.3.27), encoded by Helicobacter_pylori_BM013A__.RAST.CDS.685.
- CDP-1,2-ditetradec-7-enoylglycerol + L-serine → CMP + H+ + phosphatidylserine (ditetradec-7-enoyl, n-C14:1) in the cytoplasm. Phosphatidylserine syntase (n-C14:1) (EC 2.7.8.8), encoded by Helicobacter_pylori_BM013A__.RAST.CDS.376.
- Glycerol 3-phosphate + Palmitoyl-ACP (n-C16:0ACP) → 1-hexadecanoyl-sn-glycerol 3-phosphate + acyl carrier protein in the cytoplasm. glycerol-3-phosphate acyltransferase (C16:0) (EC 2.3.1.15), encoded by Helicobacter_pylori_BM013A__.RAST.CDS.201 and Helicobacter_pylori_BM013A__.RAST.CDS.1448.
- 1-hexadecanoyl-sn-glycerol 3-phosphate + Palmitoyl-CoA (n-C16:0CoA) → CoA + 1,2-dihexadecanoyl-sn-glycerol 3-phosphate in the cytoplasm. palmitoyl-1-acylglycerol-3-phosphate O-acyltransferase (EC 2.3.1.51), encoded by Helicobacter_pylori_BM013A__.RAST.CDS.1292.
- CTP + H+ + 1,2-dihexadecanoyl-sn-glycerol 3-phosphate → CDP-1,2-dihexadecanoylglycerol + Diphosphate in the cytoplasm. CDP-diacylglycerol synthetase (n-C16:0) (EC 2.7.7.41), encoded by Helicobacter_pylori_BM013A__.RAST.CDS.217.
- CDP-1,2-dihexadecanoylglycerol + H2O → CMP + 2 H+ + 1,2-dihexadecanoyl-sn-glycerol 3-phosphate in the cytoplasm. CDP-Diacylglycerol pyrophostatase (n-C16:0) (EC 3.6.1.26), encoded by Helicobacter_pylori_BM013A__.RAST.CDS.822.
- CDP-1,2-dihexadecanoylglycerol + Glycerol 3-phosphate → CMP + H+ + Phosphatidylglycerophosphate (dihexadecanoyl, n-C16:0) in the cytoplasm. Phosphatidylglycerol synthase (n-C16:0) (EC 2.7.8.5), encoded by Helicobacter_pylori_BM013A__.RAST.CDS.434.
- H2O + Phosphatidylglycerophosphate (dihexadecanoyl, n-C16:0) → Phosphatidylglycerol (dihexadecanoyl, n-C16:0) + phosphate in the cytoplasm. phosphatidylglycerol phosphate phosphatase (n-C16:0) (EC 3.1.3.27), encoded by Helicobacter_pylori_BM013A__.RAST.CDS.685.
- CDP-1,2-dihexadecanoylglycerol + L-serine → CMP + H+ + phosphatidylserine (dihexadecanoyl, n-C16:0) in the cytoplasm. Phosphatidylserine syntase (n-C16:0) (EC 2.7.8.8), encoded by Helicobacter_pylori_BM013A__.RAST.CDS.376.
- 1-hexadecanoyl-sn-glycerol 3-phosphate + Palmitoyl-ACP (n-C16:0ACP) → acyl carrier protein + 1,2-dihexadecanoyl-sn-glycerol 3-phosphate in the cytoplasm. 1-hexadecanoyl-sn-glycerol 3-phosphate O-acyltransferase (n-C16:0) (EC 2.3.1.51), encoded by Helicobacter_pylori_BM013A__.RAST.CDS.1292.
- Glycerol 3-phosphate + cis-hexadec-9-enoyl-[acyl-carrier protein] (n-C16:1) → 1-hexadec-9-enoyl-sn-glycerol 3-phosphate + acyl carrier protein in the cytoplasm. glycerol-3-phosphate acyltransferase (C16:1) (EC 2.3.1.15), encoded by Helicobacter_pylori_BM013A__.RAST.CDS.201 and Helicobacter_pylori_BM013A__.RAST.CDS.1448.
- 1-hexadec-9-enoyl-sn-glycerol 3-phosphate + cis-hexadec-9-enoyl-[acyl-carrier protein] (n-C16:1) → acyl carrier protein + 1,2-dihexadec-9-enoyl-sn-glycerol 3-phosphate in the cytoplasm. 1-hexadec-7-enoyl-sn-glycerol 3-phosphate O-acyltransferase (n-C16:1) (EC 2.3.1.51), encoded by Helicobacter_pylori_BM013A__.RAST.CDS.1292.
- CTP + H+ + 1,2-dihexadec-9-enoyl-sn-glycerol 3-phosphate → CDP-1,2-dihexadec-9-enoylglycerol + Diphosphate in the cytoplasm. CDP-diacylglycerol synthetase (n-C16:1) (EC 2.7.7.41), encoded by Helicobacter_pylori_BM013A__.RAST.CDS.217.
- CDP-1,2-dihexadec-9-enoylglycerol + H2O → CMP + 2 H+ + 1,2-dihexadec-9-enoyl-sn-glycerol 3-phosphate in the cytoplasm. CDP-Diacylglycerol pyrophostatase (n-C16:1) (EC 3.6.1.26), encoded by Helicobacter_pylori_BM013A__.RAST.CDS.822.
- CDP-1,2-dihexadec-9-enoylglycerol + Glycerol 3-phosphate → CMP + H+ + Phosphatidylglycerophosphate (dihexadec-9-enoyl, n-C16:1) in the cytoplasm. Phosphatidylglycerol synthase (n-C16:1) (EC 2.7.8.5), encoded by Helicobacter_pylori_BM013A__.RAST.CDS.434.
- H2O + Phosphatidylglycerophosphate (dihexadec-9-enoyl, n-C16:1) → Phosphatidylglycerol (dihexadec-9-enoyl, n-C16:1) + phosphate in the cytoplasm. phosphatidylglycerol phosphate phosphatase (n-C16:1) (EC 3.1.3.27), encoded by Helicobacter_pylori_BM013A__.RAST.CDS.685.
- CDP-1,2-dihexadec-9-enoylglycerol + L-serine → CMP + H+ + phosphatidylserine (dihexadec-9-enoyl, n-C16:1) in the cytoplasm. Phosphatidylserine syntase (n-C16:1) (EC 2.7.8.8), encoded by Helicobacter_pylori_BM013A__.RAST.CDS.376.
- Glycerol 3-phosphate + Octadecanoyl-ACP (n-C18:0ACP) → 1-octadecanoyl-sn-glycerol 3-phosphate + acyl carrier protein in the cytoplasm. glycerol-3-phosphate acyltransferase (C18:0) (EC 2.3.1.15), encoded by Helicobacter_pylori_BM013A__.RAST.CDS.201 and Helicobacter_pylori_BM013A__.RAST.CDS.1448.
- 1-octadecanoyl-sn-glycerol 3-phosphate + Stearoyl-CoA (n-C18:0CoA) → CoA + 1,2-dioctadecanoyl-sn-glycerol 3-phosphate in the cytoplasm. stearoyl-1-acylglycerol-3-phosphate O-acyltransferase (EC 2.3.1.51), encoded by Helicobacter_pylori_BM013A__.RAST.CDS.1292.
- CTP + H+ + 1,2-dioctadecanoyl-sn-glycerol 3-phosphate → CDP-1,2-dioctadecanoylglycerol + Diphosphate in the cytoplasm. CDP-diacylglycerol synthetase (n-C18:0) (EC 2.7.7.41), encoded by Helicobacter_pylori_BM013A__.RAST.CDS.217.
- CDP-1,2-dioctadecanoylglycerol + H2O → CMP + 2 H+ + 1,2-dioctadecanoyl-sn-glycerol 3-phosphate in the cytoplasm. CDP-Diacylglycerol pyrophostatase (n-C18:0) (EC 3.6.1.26), encoded by Helicobacter_pylori_BM013A__.RAST.CDS.822.
- CDP-1,2-dioctadecanoylglycerol + Glycerol 3-phosphate → CMP + H+ + Phosphatidylglycerophosphate (dioctadecanoyl, n-C18:0) in the cytoplasm. Phosphatidylglycerol synthase (n-C18:0) (EC 2.7.8.5), encoded by Helicobacter_pylori_BM013A__.RAST.CDS.434.
- H2O + Phosphatidylglycerophosphate (dioctadecanoyl, n-C18:0) → Phosphatidylglycerol (dioctadecanoyl, n-C18:0) + phosphate in the cytoplasm. phosphatidylglycerol phosphate phosphatase (n-C18:0) (EC 3.1.3.27), encoded by Helicobacter_pylori_BM013A__.RAST.CDS.685.
- CDP-1,2-dioctadecanoylglycerol + L-serine → CMP + H+ + phosphatidylserine (dioctadecanoyl, n-C18:0) in the cytoplasm. Phosphatidylserine syntase (n-C18:0) (EC 2.7.8.8), encoded by Helicobacter_pylori_BM013A__.RAST.CDS.376.
- H+ + phosphatidylserine (dioctadecanoyl, n-C18:0) → CO2 + phosphatidylethanolamine (dioctadecanoyl, n-C18:0) in the cytoplasm. Phosphatidylserine decarboxylase (n-C18:0) (EC 4.1.1.65), no gene assigned.
- 1-octadecanoyl-sn-glycerol 3-phosphate + Octadecanoyl-ACP (n-C18:0ACP) → acyl carrier protein + 1,2-dioctadecanoyl-sn-glycerol 3-phosphate in the cytoplasm. 1-octadecanoyl-sn-glycerol 3-phosphate O-acyltransferase (n-C18:0) (EC 2.3.1.51), encoded by Helicobacter_pylori_BM013A__.RAST.CDS.1292.
- Glycerol 3-phosphate + cis-octadec-11-enoyl-[acyl-carrier protein] (n-C18:1) → 1-octadec-11-enoyl-sn-glycerol 3-phosphate + acyl carrier protein in the cytoplasm. glycerol-3-phosphate acyltransferase (C18:1) (EC 2.3.1.15), encoded by Helicobacter_pylori_BM013A__.RAST.CDS.1448 and Helicobacter_pylori_BM013A__.RAST.CDS.201.
- 1-octadec-11-enoyl-sn-glycerol 3-phosphate + cis-octadec-11-enoyl-[acyl-carrier protein] (n-C18:1) → acyl carrier protein + 1,2-dioctadec-11-enoyl-sn-glycerol 3-phosphate in the cytoplasm. 1-octadec-7-enoyl-sn-glycerol 3-phosphate O-acyltransferase (n-C18:1) (EC 2.3.1.51), encoded by Helicobacter_pylori_BM013A__.RAST.CDS.1292.
- CTP + H+ + 1,2-dioctadec-11-enoyl-sn-glycerol 3-phosphate → CDP-1,2-dioctadec-11-enoylglycerol + Diphosphate in the cytoplasm. CDP-diacylglycerol synthetase (n-C18:1) (EC 2.7.7.41), encoded by Helicobacter_pylori_BM013A__.RAST.CDS.217.
- CDP-1,2-dioctadec-11-enoylglycerol + H2O → CMP + 2 H+ + 1,2-dioctadec-11-enoyl-sn-glycerol 3-phosphate in the cytoplasm. CDP-Diacylglycerol pyrophostatase (n-C18:1) (EC 3.6.1.26), encoded by Helicobacter_pylori_BM013A__.RAST.CDS.822.
- CDP-1,2-dioctadec-11-enoylglycerol + Glycerol 3-phosphate → CMP + H+ + Phosphatidylglycerophosphate (dioctadec-11-enoyl, n-C18:1) in the cytoplasm. Phosphatidylglycerol synthase (n-C18:1) (EC 2.7.8.5), encoded by Helicobacter_pylori_BM013A__.RAST.CDS.434.
- H2O + Phosphatidylglycerophosphate (dioctadec-11-enoyl, n-C18:1) → Phosphatidylglycerol (dioctadec-11-enoyl, n-C18:1) + phosphate in the cytoplasm. phosphatidylglycerol phosphate phosphatase (n-C18:1) (EC 3.1.3.27), encoded by Helicobacter_pylori_BM013A__.RAST.CDS.685.
- CDP-1,2-dioctadec-11-enoylglycerol + L-serine → CMP + H+ + phosphatidylserine (dioctadec-11-enoyl, n-C18:1) in the cytoplasm. Phosphatidylserine syntase (n-C18:1) (EC 2.7.8.8), encoded by Helicobacter_pylori_BM013A__.RAST.CDS.376.
- fa4coa,Anteiso-C15:0 CoA Anteisopentadecanoyl-CoA + Glycerol 3-phosphate + H+ → 1-anteisopentadecanoyl-sn-glycerol 3-phosphate (12-methyl-tetradecanoyl, anteiso-C15) + CoA in the cytoplasm. anteisopentadecanoyl-glycerol-3-phosphate O-acyltransferase (EC 2.3.1.15), encoded by Helicobacter_pylori_BM013A__.RAST.CDS.201 and Helicobacter_pylori_BM013A__.RAST.CDS.1448.
- 1-anteisopentadecanoyl-sn-glycerol 3-phosphate (12-methyl-tetradecanoyl, anteiso-C15) + fa4coa,Anteiso-C15:0 CoA Anteisopentadecanoyl-CoA → CoA + H+ + 1,2-dianteisopentadecanoyl-sn-glycerol 3-phosphate (12-methyl-tetradecanoyl, anteiso-C15) in the cytoplasm. anteisopentadecanoyl-1-acylglycerol-3-phosphate O-acyltransferase (EC 2.3.1.51), encoded by Helicobacter_pylori_BM013A__.RAST.CDS.1292.
- CTP + H+ + 1,2-dianteisopentadecanoyl-sn-glycerol 3-phosphate (12-methyl-tetradecanoyl, anteiso-C15) → CDP-1,2-dianteisopentadecanoylglycerol (12-methyl-tetradecanoyl, anteiso-C15) + Diphosphate in the cytoplasm. anteisopentadecanoyl-phosphatidate cytidylyltransferase (EC 2.7.7.41), encoded by Helicobacter_pylori_BM013A__.RAST.CDS.217.
- CDP-1,2-dianteisopentadecanoylglycerol (12-methyl-tetradecanoyl, anteiso-C15) + Glycerol 3-phosphate → CMP + H+ + Phosphatidylglycerophosphate (12-methyl-tetradecanoyl, anteiso-C15) in the cytoplasm. anteisopentadecanoyl-CDPdiacylglycerolsn-glycerol-3-phosphate 3-phosphatidyltransferase (EC 2.7.8.5), encoded by Helicobacter_pylori_BM013A__.RAST.CDS.434.
- H2O + Phosphatidylglycerophosphate (12-methyl-tetradecanoyl, anteiso-C15) → Phosphatidylglycerol (12-methyl-tetradecanoyl, anteiso-C15) + phosphate in the cytoplasm. anteisopentadecanoyl-Phosphatidylglycerophosphate phosphohydrolase (EC 3.1.3.27), encoded by Helicobacter_pylori_BM013A__.RAST.CDS.685.
- CDP-1,2-dianteisopentadecanoylglycerol (12-methyl-tetradecanoyl, anteiso-C15) + L-serine → CMP + H+ + Phosphatidylserine (12-methyl-tetradecanoyl, anteiso-C15) in the cytoplasm. anteisopentadecanoyl-CDPdiacylglycerol-serine O-phosphatidyltransferase (EC 2.7.8.8), encoded by Helicobacter_pylori_BM013A__.RAST.CDS.376.
- fa12coa,Anteiso-C17:0 CoA Anteisoheptadecanoyl-CoA + Glycerol 3-phosphate → 1-anteisoheptadecanoyl-sn-glycerol 3-phosphate (14-methyl-hexadecanoyl, anteiso-C17) + CoA in the cytoplasm. anteisoheptadecanoyl-glycerol-3-phosphate O-acyltransferase (EC 2.3.1.15), encoded by Helicobacter_pylori_BM013A__.RAST.CDS.1448 and Helicobacter_pylori_BM013A__.RAST.CDS.201.
- 1-anteisoheptadecanoyl-sn-glycerol 3-phosphate (14-methyl-hexadecanoyl, anteiso-C17) + fa12coa,Anteiso-C17:0 CoA Anteisoheptadecanoyl-CoA → CoA + 1,2-dianteisoheptadecanoyl-sn-glycerol 3-phosphate (14-methyl-hexadecanoyl, anteiso-C17) in the cytoplasm. anteisoheptadecanoyl-1-acylglycerol-3-phosphate O-acyltransferase (EC 2.3.1.51), encoded by Helicobacter_pylori_BM013A__.RAST.CDS.1292.
- CTP + H+ + 1,2-dianteisoheptadecanoyl-sn-glycerol 3-phosphate (14-methyl-hexadecanoyl, anteiso-C17) → CDP-1,2-dianteisoheptadecanoylglycerol (14-methyl-hexadecanoyl, anteiso-C17) + Diphosphate in the cytoplasm. anteisoheptadecanoyl-phosphatidate cytidylyltransferase (EC 2.7.7.41), encoded by Helicobacter_pylori_BM013A__.RAST.CDS.217.
- CDP-1,2-dianteisoheptadecanoylglycerol (14-methyl-hexadecanoyl, anteiso-C17) + Glycerol 3-phosphate → CMP + H+ + Phosphatidylglycerophosphate (14-methyl-hexadecanoyl, anteiso-C17) in the cytoplasm. anteisoheptadecanoyl-CDPdiacylglycerolsn-glycerol-3-phosphate 3-phosphatidyltransferase (EC 2.7.8.5), encoded by Helicobacter_pylori_BM013A__.RAST.CDS.434.
- H2O + Phosphatidylglycerophosphate (14-methyl-hexadecanoyl, anteiso-C17) → Phosphatidylglycerol (14-methyl-hexadecanoyl, anteiso-C17) + phosphate in the cytoplasm. anteisoheptadecanoyl-Phosphatidylglycerophosphate phosphohydrolase (EC 3.1.3.27), encoded by Helicobacter_pylori_BM013A__.RAST.CDS.685.
- CDP-1,2-dianteisoheptadecanoylglycerol (14-methyl-hexadecanoyl, anteiso-C17) + L-serine → CMP + H+ + Phosphatidylserine (14-methyl-hexadecanoyl, anteiso-C17) in the cytoplasm. anteisoheptadecanoyl-CDPdiacylglycerol-serine O-phosphatidyltransferase (EC 2.7.8.8), encoded by Helicobacter_pylori_BM013A__.RAST.CDS.376.
- H+ + Phosphatidylserine (14-methyl-hexadecanoyl, anteiso-C17) → CO2 + Phosphatidylethanolamine (14-methyl-hexadecanoyl, anteiso-C17) in the cytoplasm. anteisoheptadecanoyl-phosphatidylserine decarboxylase (EC 4.1.1.65), no gene assigned.
- Glycerol 3-phosphate + H+ + fa1coa,Iso-C14:0 CoA Isotetradecanoyl-CoA → 1-isotetradecanoyl-sn-glycerol 3-phosphate (12-methyl-tridecanoyl, iso-C14) + CoA in the cytoplasm. isotetradecanoyl-glycerol-3-phosphate O-acyltransferase (EC 2.3.1.15), encoded by Helicobacter_pylori_BM013A__.RAST.CDS.201 and Helicobacter_pylori_BM013A__.RAST.CDS.1448.
- 1-isotetradecanoyl-sn-glycerol 3-phosphate (12-methyl-tridecanoyl, iso-C14) + fa1coa,Iso-C14:0 CoA Isotetradecanoyl-CoA → CoA + H+ + 1,2-diisotetradecanoyl-sn-glycerol 3-phosphate (12-methyl-tridecanoyl, iso-C14) in the cytoplasm. isotetradecanoyl-1-acylglycerol-3-phosphate O-acyltransferase (EC 2.3.1.51), encoded by Helicobacter_pylori_BM013A__.RAST.CDS.1292.
- CTP + H+ + 1,2-diisotetradecanoyl-sn-glycerol 3-phosphate (12-methyl-tridecanoyl, iso-C14) → CDP-1,2-diisotetradecanoylglycerol (12-methyl-tridecanoyl, iso-C14) + Diphosphate in the cytoplasm. isotetradecanoyl-phosphatidate cytidylyltransferase (EC 2.7.7.41), encoded by Helicobacter_pylori_BM013A__.RAST.CDS.217.
- CDP-1,2-diisotetradecanoylglycerol (12-methyl-tridecanoyl, iso-C14) + Glycerol 3-phosphate → CMP + H+ + Phosphatidylglycerophosphate (12-methyltridecanoyl, iso-C14) in the cytoplasm. isotetradecanoyl-CDPdiacylglycerolsn-glycerol-3-phosphate 3-phosphatidyltransferase (EC 2.7.8.5), encoded by Helicobacter_pylori_BM013A__.RAST.CDS.434.
- H2O + Phosphatidylglycerophosphate (12-methyltridecanoyl, iso-C14) → Phosphatidylglycerol (12-methyltridecanoyl, iso-C14) + phosphate in the cytoplasm. isotetradecanoyl-Phosphatidylglycerophosphate phosphohydrolase (EC 3.1.3.27), encoded by Helicobacter_pylori_BM013A__.RAST.CDS.685.
- CDP-1,2-diisotetradecanoylglycerol (12-methyl-tridecanoyl, iso-C14) + L-serine → CMP + H+ + Phosphatidylserine (12-methyl-tridecanoyl, iso-C14) in the cytoplasm. isotetradecanoyl-CDPdiacylglycerol-serine O-phosphatidyltransferase (EC 2.7.8.8), encoded by Helicobacter_pylori_BM013A__.RAST.CDS.376.
- Glycerol 3-phosphate + H+ + fa3coa,Iso-C15:0 CoA Isopentadecanoyl-CoA → 1-isopentadecanoyl-sn-glycerol 3-phosphate (13-methyl-tetradecanoyl, iso-C15) + CoA in the cytoplasm. isopentadecanoyl-glycerol-3-phosphate O-acyltransferase (EC 2.3.1.15), encoded by Helicobacter_pylori_BM013A__.RAST.CDS.1448 and Helicobacter_pylori_BM013A__.RAST.CDS.201.
- 1-isopentadecanoyl-sn-glycerol 3-phosphate (13-methyl-tetradecanoyl, iso-C15) + fa3coa,Iso-C15:0 CoA Isopentadecanoyl-CoA → CoA + H+ + 1,2-diisopentadecanoyl-sn-glycerol 3-phosphate (13-methyl-tetradecanoyl, iso-C15) in the cytoplasm. isopentadecanoyl-1-acylglycerol-3-phosphate O-acyltransferase (EC 2.3.1.51), encoded by Helicobacter_pylori_BM013A__.RAST.CDS.1292.
- CTP + H+ + 1,2-diisopentadecanoyl-sn-glycerol 3-phosphate (13-methyl-tetradecanoyl, iso-C15) → CDP-1,2-diisopentadecanoylglycerol (13-methyl-tetradecanoyl, iso-C15) + Diphosphate in the cytoplasm. isopentadecanoyl-phosphatidate cytidylyltransferase (EC 2.7.7.41), encoded by Helicobacter_pylori_BM013A__.RAST.CDS.217.
- CDP-1,2-diisopentadecanoylglycerol (13-methyl-tetradecanoyl, iso-C15) + Glycerol 3-phosphate → CMP + H+ + Phosphatidylglycerophosphate (13-methyltetradecanoyl, iso-C15) in the cytoplasm. isopentadecanoyl-CDPdiacylglycerolsn-glycerol-3-phosphate 3-phosphatidyltransferase (EC 2.7.8.5), encoded by Helicobacter_pylori_BM013A__.RAST.CDS.434.
- H2O + Phosphatidylglycerophosphate (13-methyltetradecanoyl, iso-C15) → Phosphatidylglycerol (13-methyltetradecanoyl, iso-C15) + phosphate in the cytoplasm. isopentadecanoyl-Phosphatidylglycerophosphate phosphohydrolase (EC 3.1.3.27), encoded by Helicobacter_pylori_BM013A__.RAST.CDS.685.
- CDP-1,2-diisopentadecanoylglycerol (13-methyl-tetradecanoyl, iso-C15) + L-serine → CMP + H+ + Phosphatidylserine (13-methyl-tetradecanoyl, iso-C15) in the cytoplasm. isopentadecanoyl-CDPdiacylglycerol-serine O-phosphatidyltransferase (EC 2.7.8.8), encoded by Helicobacter_pylori_BM013A__.RAST.CDS.376.
- Glycerol 3-phosphate + H+ + fa6coa,Iso-C16:0 CoA Isohexadecanoyl-CoA → 1-isohexadecanoyl-sn-glycerol 3-phosphate (14-methyl-pentadecanoyl, iso-C16) + CoA in the cytoplasm. isohexadecanoyl-glycerol-3-phosphate O-acyltransferase (EC 2.3.1.15), encoded by Helicobacter_pylori_BM013A__.RAST.CDS.201 and Helicobacter_pylori_BM013A__.RAST.CDS.1448.
- 1-isohexadecanoyl-sn-glycerol 3-phosphate (14-methyl-pentadecanoyl, iso-C16) + fa6coa,Iso-C16:0 CoA Isohexadecanoyl-CoA → CoA + H+ + 1,2-diisohexadecanoyl-sn-glycerol 3-phosphate (14-methyl-pentadecanoyl, iso-C16) in the cytoplasm. isohexadecanoyl-1-acylglycerol-3-phosphate O-acyltransferase (EC 2.3.1.51), encoded by Helicobacter_pylori_BM013A__.RAST.CDS.1292.
- CTP + H+ + 1,2-diisohexadecanoyl-sn-glycerol 3-phosphate (14-methyl-pentadecanoyl, iso-C16) → CDP-1,2-diisohexadecanoylglycerol (14-methyl-pentadecanoyl, iso-C16) + Diphosphate in the cytoplasm. isohexadecanoyl-phosphatidate cytidylyltransferase (EC 2.7.7.41), encoded by Helicobacter_pylori_BM013A__.RAST.CDS.217.
- CDP-1,2-diisohexadecanoylglycerol (14-methyl-pentadecanoyl, iso-C16) + Glycerol 3-phosphate → CMP + H+ + Phosphatidylglycerophosphate (14-methylpentadecanoyl, iso-C16) in the cytoplasm. isohexadecanoyl-CDPdiacylglycerolsn-glycerol-3-phosphate 3-phosphatidyltransferase (EC 2.7.8.5), encoded by Helicobacter_pylori_BM013A__.RAST.CDS.434.
- H2O + Phosphatidylglycerophosphate (14-methylpentadecanoyl, iso-C16) → Phosphatidylglycerol (14-methylpentadecanoyl, iso-C16) + phosphate in the cytoplasm. isohexadecanoyl-Phosphatidylglycerophosphate phosphohydrolase (EC 3.1.3.27), encoded by Helicobacter_pylori_BM013A__.RAST.CDS.685.
- CDP-1,2-diisohexadecanoylglycerol (14-methyl-pentadecanoyl, iso-C16) + L-serine → CMP + H+ + Phosphatidylserine (14-methyl-pentadecanoyl, iso-C16) in the cytoplasm. isohexadecanoyl-CDPdiacylglycerol-serine O-phosphatidyltransferase (EC 2.7.8.8), encoded by Helicobacter_pylori_BM013A__.RAST.CDS.376.
- Glycerol 3-phosphate + fa11coa, Iso-C17:0 CoA Isoheptadecanoyl-CoA → 1-isoheptadecanoyl-sn-glycerol 3-phosphate (15-methyl-hexadecanoyl, iso-C17) + CoA in the cytoplasm. isoheptadecanoyl-glycerol-3-phosphate O-acyltransferase (EC 2.3.1.15), encoded by Helicobacter_pylori_BM013A__.RAST.CDS.201 and Helicobacter_pylori_BM013A__.RAST.CDS.1448.
- 1-isoheptadecanoyl-sn-glycerol 3-phosphate (15-methyl-hexadecanoyl, iso-C17) + fa11coa, Iso-C17:0 CoA Isoheptadecanoyl-CoA → CoA + 1,2-diisoheptadecanoyl-sn-glycerol 3-phosphate (15-methyl-hexadecanoyl, iso-C17) in the cytoplasm. isoheptadecanoyl-1-acylglycerol-3-phosphate O-acyltransferase (EC 2.3.1.51), encoded by Helicobacter_pylori_BM013A__.RAST.CDS.1292.
- CTP + H+ + 1,2-diisoheptadecanoyl-sn-glycerol 3-phosphate (15-methyl-hexadecanoyl, iso-C17) → CDP-1,2-diisoheptadecanoylglycerol (15-methyl-hexadecanoyl, iso-C17) + Diphosphate in the cytoplasm. isoheptadecanoyl-phosphatidate cytidylyltransferase (EC 2.7.7.41), encoded by Helicobacter_pylori_BM013A__.RAST.CDS.217.
- CDP-1,2-diisoheptadecanoylglycerol (15-methyl-hexadecanoyl, iso-C17) + Glycerol 3-phosphate → CMP + H+ + Phosphatidylglycerophosphate (15-methyl-hexadecanoyl, iso-C17) in the cytoplasm. isoheptadecanoyl-CDPdiacylglycerolsn-glycerol-3-phosphate 3-phosphatidyltransferase (EC 2.7.8.5), encoded by Helicobacter_pylori_BM013A__.RAST.CDS.434.
- H2O + Phosphatidylglycerophosphate (15-methyl-hexadecanoyl, iso-C17) → Phosphatidylglycerol (15-methyl-hexadecanoyl, iso-C17) + phosphate in the cytoplasm. isoheptadecanoyl-Phosphatidylglycerophosphate phosphohydrolase (EC 3.1.3.27), encoded by Helicobacter_pylori_BM013A__.RAST.CDS.685.
- CDP-1,2-diisoheptadecanoylglycerol (15-methyl-hexadecanoyl, iso-C17) + L-serine → CMP + H+ + Phosphatidylserine (15-methyl-hexadecanoyl, iso-C17) in the cytoplasm. isoheptadecanoyl-CDPdiacylglycerol-serine O-phosphatidyltransferase (EC 2.7.8.8), encoded by Helicobacter_pylori_BM013A__.RAST.CDS.376.
- H+ + Phosphatidylserine (15-methyl-hexadecanoyl, iso-C17) → CO2 + Phosphatidylethanolamine (15-methyl-hexadecanoyl, iso-C17) in the cytoplasm. isoheptadecanoyl-phosphatidylserine decarboxylase (EC 4.1.1.65), no gene assigned.
- Glycerol 3-phosphate + NAD+ ⇌ Dihydroxyacetone phosphate + H+ + NADH in the cytoplasm. Glycerol-3-Phosphate Dehydrogenase (NAD) (EC 1.1.1.94), encoded by Helicobacter_pylori_BM013A__.RAST.CDS.910.
- Glycerol 3-phosphate + NADP+ → Dihydroxyacetone phosphate + H+ + NADPH in the cytoplasm. glycerol-3-phosphate dehydrogenase (NADP) (EC 1.1.1.94), encoded by Helicobacter_pylori_BM013A__.RAST.CDS.910.
- CDP-1,2-ditetradecanoylglycerol + L-serine → CMP + H+ + phosphatidylserine (ditetradecanoyl, n-C14:0) in the cytoplasm. Phosphatidylserine syntase (n-C14:0) (EC 2.7.8.8), encoded by Helicobacter_pylori_BM013A__.RAST.CDS.376.
- 1,2-Diacyl-sn-glycerol (didodecanoyl, n-C12:0) + ATP → ADP + H+ + 1,2-didodecanoyl-sn-glycerol 3-phosphate in the cytoplasm. diacylglycerol kinase (n-C12:0) (EC 2.7.1.107), encoded by Helicobacter_pylori_BM013A__.RAST.CDS.648.
- 1,2-Diacyl-sn-glycerol (ditetradecanoyl, n-C14:0) + ATP → ADP + H+ + 1,2-ditetradecanoyl-sn-glycerol 3-phosphate in the cytoplasm. diacylglycerol kinase (n-C14:0) (EC 2.7.1.107), encoded by Helicobacter_pylori_BM013A__.RAST.CDS.648.
- 1,2-Diacyl-sn-glycerol (ditetradec-7-enoyl, n-C14:1) + ATP → ADP + H+ + 1,2-ditetradec-7-enoyl-sn-glycerol 3-phosphate in the cytoplasm. diacylglycerol kinase (n-C14:1) (EC 2.7.1.107), encoded by Helicobacter_pylori_BM013A__.RAST.CDS.648.
- 1,2-Diacyl-sn-glycerol (dihexadecanoyl, n-C16:0) + ATP → ADP + H+ + 1,2-dihexadecanoyl-sn-glycerol 3-phosphate in the cytoplasm. diacylglycerol kinase (n-C16:0) (EC 2.7.1.107), encoded by Helicobacter_pylori_BM013A__.RAST.CDS.648.
- 1,2-Diacyl-sn-glycerol (dihexadec-9-enoyl, n-C16:1) + ATP → ADP + H+ + 1,2-dihexadec-9-enoyl-sn-glycerol 3-phosphate in the cytoplasm. diacylglycerol kinase (n-C16:1) (EC 2.7.1.107), encoded by Helicobacter_pylori_BM013A__.RAST.CDS.648.
- 1,2-Diacyl-sn-glycerol (dioctadecanoyl, n-C18:0) + ATP → ADP + H+ + 1,2-dioctadecanoyl-sn-glycerol 3-phosphate in the cytoplasm. diacylglycerol kinase (n-C18:0) (EC 2.7.1.107), encoded by Helicobacter_pylori_BM013A__.RAST.CDS.648.
- 1,2-Diacyl-sn-glycerol (dioctadec-11-enoyl, n-C18:1) + ATP → ADP + H+ + 1,2-dioctadec-11-enoyl-sn-glycerol 3-phosphate in the cytoplasm. diacylglycerol kinase (n-C18:1) (EC 2.7.1.107), encoded by Helicobacter_pylori_BM013A__.RAST.CDS.648.
- 1,2-Dianteisoheptadecanoyl-sn-glycerol + ATP → ADP + H+ + 1,2-dianteisoheptadecanoyl-sn-glycerol 3-phosphate (14-methyl-hexadecanoyl, anteiso-C17) in the cytoplasm. anteisoheptadecanoyl-Diacylglycerol kinase (EC 2.7.1.107), encoded by Helicobacter_pylori_BM013A__.RAST.CDS.648.
- 1,2-Dianteisopentadecanoyl-sn-glycerol + ATP → ADP + H+ + 1,2-dianteisopentadecanoyl-sn-glycerol 3-phosphate (12-methyl-tetradecanoyl, anteiso-C15) in the cytoplasm. anteisopentadecanoyl-Diacylglycerol kinase (EC 2.7.1.107), encoded by Helicobacter_pylori_BM013A__.RAST.CDS.648.
- 1,2-Diisoheptadecanoyl-sn-glycerol + ATP → ADP + H+ + 1,2-diisoheptadecanoyl-sn-glycerol 3-phosphate (15-methyl-hexadecanoyl, iso-C17) in the cytoplasm. isoheptadecanoyl-Diacylglycerol kinase (EC 2.7.1.107), encoded by Helicobacter_pylori_BM013A__.RAST.CDS.648.
- 1,2-Diisohexadecanoyl-sn-glycerol + ATP → ADP + H+ + 1,2-diisohexadecanoyl-sn-glycerol 3-phosphate (14-methyl-pentadecanoyl, iso-C16) in the cytoplasm. isohexadecanoyl-Diacylglycerol kinase (EC 2.7.1.107), encoded by Helicobacter_pylori_BM013A__.RAST.CDS.648.
- 1,2-Diisopentadecanoyl-sn-glycerol + ATP → ADP + H+ + 1,2-diisopentadecanoyl-sn-glycerol 3-phosphate (13-methyl-tetradecanoyl, iso-C15) in the cytoplasm. isopentadecanoyl-Diacylglycerol kinase (EC 2.7.1.107), encoded by Helicobacter_pylori_BM013A__.RAST.CDS.648.
- 1,2-Diisotetradecanoyl-sn-glycerol + ATP → ADP + H+ + 1,2-diisotetradecanoyl-sn-glycerol 3-phosphate (12-methyl-tridecanoyl, iso-C14) in the cytoplasm. isotetradecanoyl-Diacylglycerol kinase (EC 2.7.1.107), encoded by Helicobacter_pylori_BM013A__.RAST.CDS.648.